A KEGG organism pathway
Organism: Planctobacterium marinum (Prokaryotes > Bacteria > other Gammaproteobacteria > Planctobacterium)
Genes are placed on KEGG's reference pathway by orthology. The organism may not use every step.
Only part of this genome's gene assignments is listed here. (part 6 of 8)

Further reactions:
* UDP-N-acetyl-2-amino-2-deoxy-D-glucuronate <=> UDP-2-acetamido-2-deoxy-alpha-D-ribo-hex-3-uluronate. UDP-N-acetyl-2-amino-2-deoxy-D-glucuronate + NAD+ <=> UDP-2-acetamido-2-deoxy-alpha-D-ribo-hex-3-uluronate + NADH + H+ (R10140, EC 1.1.1.335). Catalysed by UDP-N-acetyl-2-amino-2-deoxyglucuronate dehydrogenase: MACH26_32840.
* UDP-2-acetamido-3-amino-2,3-dideoxy-alpha-D-glucuronate <=> UDP-2,3-diacetamido-2,3-dideoxy-alpha-D-glucuronate. Acetyl-CoA + UDP-2-acetamido-3-amino-2,3-dideoxy-alpha-D-glucuronate <=> CoA + UDP-2,3-diacetamido-2,3-dideoxy-alpha-D-glucuronate (R10100, EC 2.3.1.201). Catalysed by UDP-2-acetamido-3-amino-2,3-dideoxy-glucuronate N-acetyltransferase: wlbB (MACH26_32850).
* Decaprenol phosphate + UDP-N-acetyl-D-glucosamine <=> GlcNAc-pyrophosphoryldecaprenol. UDP-N-acetyl-D-glucosamine + Decaprenol phosphate <=> UMP + GlcNAc-pyrophosphoryldecaprenol (R12075, EC 2.7.8.35). Catalysed by UDP-GlcNAc:undecaprenyl-phosphate/decaprenyl-phosphate GlcNAc-1-phosphate transferase: wecA (MACH26_32180).
* 1D-myo-Inositol 3-phosphate <=> myo-Inositol. 1D-myo-Inositol 3-phosphate + H2O <=> myo-Inositol + Orthophosphate (R01187, EC 3.1.3.25). Catalysed by myo-inositol-1(or 4)-monophosphatase: MACH26_33700.
* N4-Acetylaminobutanal <=> 4-Acetamidobutanoate. N4-Acetylaminobutanal + NAD+ + H2O <=> 4-Acetamidobutanoate + NADH + H+ (R05050, EC 1.2.1.3). Catalysed by aldehyde dehydrogenase (NAD+): MACH26_01890.
* (S)-Malate <=> Pyruvate + CO2. (S)-Malate + NADP+ <=> Pyruvate + CO2 + NADPH + H+ (R00216, EC 1.1.1.40). Catalysed by malate dehydrogenase (oxaloacetate-decarboxylating)(NADP+): MACH26_41800.
* sn-Glycerol 3-phosphate <=> 1-Acyl-sn-glycerol 3-phosphate. sn-Glycerol 3-phosphate + Acyl-CoA <=> 1-Acyl-sn-glycerol 3-phosphate + CoA (R00851, EC 2.3.1.15). Catalysed by glycerol-3-phosphate O-acyltransferase: plsB (MACH26_00720).
* 1-Acyl-sn-glycerol 3-phosphate <=> Phosphatidate. Phosphatidate + CoA <=> 1-Acyl-sn-glycerol 3-phosphate + Acyl-CoA (R02241, EC 2.3.1.51). Catalysed by 1-acyl-sn-glycerol-3-phosphate acyltransferase: plsC (MACH26_04510).
* 1,2-Diacyl-sn-glycerol <=> Triacylglycerol. Triacylglycerol + CoA <=> 1,2-Diacyl-sn-glycerol + Acyl-CoA (R02251, EC 2.3.1.20). Catalysed by wax synthase / diacylglycerol O-acyltransferase: MACH26_11580, MACH26_16170.
* 2,5-Dioxopentanoate <=> 2-Oxoglutarate. 2,5-Dioxopentanoate + NADP+ + H2O <=> 2-Oxoglutarate + NADPH + H+ (R00264, EC 1.2.1.3). Catalysed by aldehyde dehydrogenase (NAD+): MACH26_01890.
* (S)-1-Pyrroline-5-carboxylate <=> L-Proline. L-Proline + NAD+ <=> (S)-1-Pyrroline-5-carboxylate + NADH + H+ (R01248, EC 1.5.1.2). Catalysed by pyrroline-5-carboxylate reductase: proC_1, proC_2.
* 3-(Methylthio)propanoyl-CoA <=> 3-(Methylthio)acryloyl-CoA. 3-(Methylthio)propanoyl-CoA + Acceptor <=> 3-(Methylthio)acryloyl-CoA + Reduced acceptor (R11130, EC 1.3.99.41). Catalysed by 3-(methylsulfanyl)propanoyl-CoA dehydrogenase: MACH26_07950.
* Prephenate <=> 3-(4-Hydroxyphenyl)pyruvate. Prephenate + NAD+ <=> 3-(4-Hydroxyphenyl)pyruvate + CO2 + NADH + H+ (R01728, EC 1.3.1.12). Catalysed by chorismate mutase / prephenate dehydrogenase: MACH26_17630.
* L-Ornithine <=> D-Ornithine (R00672, EC 5.1.1.10). Catalysed by amino-acid racemase: MACH26_10620.
* L-Arogenate <=> L-Phenylalanine. L-Arogenate <=> L-Phenylalanine + H2O + CO2 (R00691, EC 4.2.1.51). Catalysed by chorismate mutase / prephenate dehydratase: MACH26_17670.
* Hexadecanoic acid <=> Palmitoyl-CoA. ATP + Hexadecanoic acid + CoA <=> AMP + Palmitoyl-CoA + Diphosphate (R01280, EC 6.2.1.3). Catalysed by long-chain-fatty-acid---CoA ligase: fadD (MACH26_15860).
* D-Ribose 5-phosphate <=> 5-Phospho-alpha-D-ribose 1-diphosphate. ATP + D-Ribose 5-phosphate <=> AMP + 5-Phospho-alpha-D-ribose 1-diphosphate (R01049, EC 2.7.6.1). Catalysed by ribose-phosphate pyrophosphokinase: prs (MACH26_19650).
* 2-Oxoadipate <=> Glutaryl-CoA. 2-Oxoadipate + CoA + NAD+ <=> Glutaryl-CoA + CO2 + NADH + H+ (R01933, EC 1.2.1.-). Catalysed by dihydrolipoyl dehydrogenase: lpdA; 2-oxoglutarate dehydrogenase E2 component (dihydrolipoamide succinyltransferase): sucB.
* Malonyl-[acyl-carrier protein] + Hexadecanoyl-[acp] <=> 3-Oxostearoyl-[acp]. Hexadecanoyl-[acp] + Malonyl-[acyl-carrier protein] <=> 3-Oxostearoyl-[acp] + Acyl-carrier protein + CO2 (R07762, EC 2.3.1.179, 2.3.1.41). Catalysed by 3-oxoacyl-[acyl-carrier-protein] synthase I: MACH26_29530; 3-oxoacyl-[acyl-carrier-protein] synthase II: fabF.
* 3-Oxostearoyl-[acp] <=> (3R)-3-Hydroxyoctadecanoyl-[acyl-carrier protein]. 3-Oxostearoyl-[acp] + NADPH + H+ <=> (3R)-3-Hydroxyoctadecanoyl-[acyl-carrier protein] + NADP+ (R07763, EC 1.1.1.100). Catalysed by 3-oxoacyl-[acyl-carrier protein] reductase: fabG_1, fabG_2, fabG_4.
* (3R)-3-Hydroxyoctadecanoyl-[acyl-carrier protein] <=> (2E)-Octadecenoyl-[acp]. (3R)-3-Hydroxyoctadecanoyl-[acyl-carrier protein] <=> (2E)-Octadecenoyl-[acp] + H2O (R07764, EC 2.3.1.-, 4.2.1.-). Catalysed by 3-hydroxyacyl-[acyl-carrier-protein] dehydratase: fabZ.
* Retinol <=> Retinal. Retinol + NAD+ <=> Retinal + NADH + H+ (R02124, EC 1.1.1.1). Catalysed by S-(hydroxymethyl)glutathione dehydrogenase / alcohol dehydrogenase: frmA (MACH26_04880).
* CoA <=> Acyl-carrier protein. CoA + Apo-[acyl-carrier protein] <=> Adenosine 3',5'-bisphosphate + Acyl-carrier protein (R01625, EC 2.7.8.7). Catalysed by enterobactin synthetase component D / holo-[acyl-carrier protein] synthase: MACH26_02630, MACH26_05170.
* Acyl-carrier protein <=> Pantetheine 4'-phosphate. Acyl-carrier protein + H2O <=> Pantetheine 4'-phosphate + Apo-[acyl-carrier protein] (R01623, EC 3.1.4.14). Catalysed by acyl carrier protein phosphodiesterase: MACH26_29080.
* Pantetheine 4'-phosphate <=> Dephospho-CoA. Dephospho-CoA + H2O <=> Pantetheine 4'-phosphate + AMP (R03036, EC 3.6.1.9). Catalysed by nucleoside triphosphate diphosphatase: mazG (MACH26_10600).
* Acetoacetyl-CoA <=> Acetoacetate. Succinyl-CoA + Acetoacetate <=> Succinate + Acetoacetyl-CoA (R00410, EC 2.8.3.5). Catalysed by 3-oxoacid CoA-transferase subunit A: dhcA (MACH26_19900); 3-oxoacid CoA-transferase subunit B: MACH26_19890.
* (S)-3-Hydroxybutanoyl-CoA <=> (R)-3-Hydroxybutanoyl-CoA (R03276, EC 5.1.2.3). Catalysed by 3-hydroxyacyl-CoA dehydrogenase / enoyl-CoA hydratase / 3-hydroxybutyryl-CoA epimerase: fadJ; 3-hydroxyacyl-CoA dehydrogenase / enoyl-CoA hydratase / 3-hydroxybutyryl-CoA epimerase / enoyl-CoA isomerase: fadB.
* Crotonoyl-CoA <=> Butanoyl-CoA. Butanoyl-CoA + NAD+ <=> Crotonoyl-CoA + NADH + H+ (R01171, EC 1.3.1.44). Catalysed by enoyl-[acyl-carrier protein] reductase / trans-2-enoyl-CoA reductase (NAD+): fabV.
* Propanoyl-CoA <=> 2-Methylacetoacetyl-CoA. Propanoyl-CoA + Acetyl-CoA <=> CoA + 2-Methylacetoacetyl-CoA (R00927, EC 2.3.1.16). Catalysed by acetyl-CoA acyltransferase: fadA, fadI.
* Propanoyl-CoA <=> Enzyme N6-(S-propyldihydrolipoyl)lysine. Propanoyl-CoA + Enzyme N6-(dihydrolipoyl)lysine <=> CoA + Enzyme N6-(S-propyldihydrolipoyl)lysine (R10998, EC 2.3.1.168). Catalysed by 2-oxoisovalerate dehydrogenase E2 component (dihydrolipoyl transacylase): bkdB.
* L-Glutamate <=> L-Glutamine. L-Glutamine + H2O <=> L-Glutamate + Ammonia (R00256, EC 3.5.1.2, 6.3.5.5). Catalysed by glutaminase: glsA (MACH26_18160); carbamoyl-phosphate synthase large subunit: carB; carbamoyl-phosphate synthase small subunit: carA.
* 2-Oxoglutarate <=> L-Glutamate. 2 L-Glutamate + NADP+ <=> L-Glutamine + 2-Oxoglutarate + NADPH + H+ (R00114, EC 1.4.1.13). Catalysed by glutamate synthase (NADPH) large chain: gltB; glutamate synthase (NADPH) small chain: gltD.
* L-Glutamate <=> (S)-1-Pyrroline-5-carboxylate. (S)-1-Pyrroline-5-carboxylate + NAD+ + 2 H2O <=> L-Glutamate + NADH + H+ (R00707, EC 1.2.1.88). Catalysed by RHH-type transcriptional regulator, proline utilization regulon repressor / proline dehydrogenase / delta 1-pyrroline-5-carboxylate dehydrogenase: putA.
* 2-Oxoglutarate <=> L-Glutamate. L-Glutamate + NAD+ + H2O <=> 2-Oxoglutarate + Ammonia + NADH + H+ (R00243, EC 1.4.1.2). Catalysed by glutamate dehydrogenase: MACH26_19310.
* Glyoxylate <=> Glycolate. Glycolate + NADP+ <=> Glyoxylate + NADPH + H+ (R00465, EC 1.1.1.79). Catalysed by glyoxylate/hydroxypyruvate reductase: MACH26_02540.
* (4R)-4-Hydroxy-2-oxoglutarate <=> L-erythro-4-Hydroxyglutamate. L-erythro-4-Hydroxyglutamate + 2-Oxoglutarate <=> (4R)-4-Hydroxy-2-oxoglutarate + L-Glutamate (R05052, EC 2.6.1.1). Catalysed by aspartate aminotransferase: aspC.
* L-erythro-4-Hydroxyglutamate <=> L-1-Pyrroline-3-hydroxy-5-carboxylate. L-1-Pyrroline-3-hydroxy-5-carboxylate + NAD+ + 2 H2O <=> L-erythro-4-Hydroxyglutamate + NADH + H+ (R04444, EC 1.2.1.88). Catalysed by RHH-type transcriptional regulator, proline utilization regulon repressor / proline dehydrogenase / delta 1-pyrroline-5-carboxylate dehydrogenase: putA.
* L-erythro-4-Hydroxyglutamate <=> L-1-Pyrroline-3-hydroxy-5-carboxylate. L-1-Pyrroline-3-hydroxy-5-carboxylate + NADP+ + 2 H2O <=> L-erythro-4-Hydroxyglutamate + NADPH + H+ (R04445, EC 1.2.1.88). Catalysed by RHH-type transcriptional regulator, proline utilization regulon repressor / proline dehydrogenase / delta 1-pyrroline-5-carboxylate dehydrogenase: putA.
* L-erythro-4-Hydroxyglutamate <=> L-4-Hydroxyglutamate semialdehyde. L-erythro-4-Hydroxyglutamate + NADH + H+ <=> L-4-Hydroxyglutamate semialdehyde + NAD+ + H2O (R05051, EC 1.2.1.88). Catalysed by RHH-type transcriptional regulator, proline utilization regulon repressor / proline dehydrogenase / delta 1-pyrroline-5-carboxylate dehydrogenase: putA.
* (4R)-4-Hydroxy-2-oxoglutarate <=> L-erythro-4-Hydroxyglutamate. D-Aspartate + (4R)-4-Hydroxy-2-oxoglutarate <=> Oxaloacetate + L-erythro-4-Hydroxyglutamate (R05053, EC 2.6.1.21). Catalysed by D-alanine transaminase: MACH26_23460.
* L-Serine + Glyoxylate <=> Glycine + Hydroxypyruvate. L-Serine + Pyruvate <=> Hydroxypyruvate + L-Alanine (R00585, EC 2.6.1.51). Catalysed by alanine-glyoxylate transaminase / serine-glyoxylate transaminase / serine-pyruvate transaminase: agxT.
* Glycine <=> L-2-Amino-3-oxobutanoic acid. Acetyl-CoA + Glycine <=> CoA + L-2-Amino-3-oxobutanoic acid (R00371, EC 2.3.1.29). Catalysed by glycine C-acetyltransferase: kbl (MACH26_00650).
* L-Threonine <=> L-2-Amino-3-oxobutanoic acid. L-Threonine + NAD+ <=> L-2-Amino-3-oxobutanoic acid + NADH + H+ (R01465, EC 1.1.1.103). Catalysed by threonine 3-dehydrogenase: tdh (MACH26_00660).
* L-Aspartate <=> N-Acetyl-L-aspartate. N-Acetyl-L-aspartate + H2O <=> Acetate + L-Aspartate (R00488, EC 3.5.1.15). Catalysed by aspartoacylase: MACH26_02680.
* Acetate <=> Acetyl adenylate. ATP + Acetate <=> Diphosphate + Acetyl adenylate (R00316, EC 6.2.1.1). Catalysed by acetyl-CoA synthetase: acsA.
* Acetyl adenylate <=> Acetyl-CoA. Acetyl adenylate + CoA <=> AMP + Acetyl-CoA (R00236, EC 6.2.1.1). Catalysed by acetyl-CoA synthetase: acsA.
* Acetaldehyde <=> Acetate. Acetaldehyde + NAD+ + H2O <=> Acetate + NADH + H+ (R00710, EC 1.2.1.3). Catalysed by aldehyde dehydrogenase (NAD+): MACH26_01890.
* Acetyl phosphate <=> Acetate. Acetyl phosphate + H2O <=> Acetate + Orthophosphate (R00317, EC 3.6.1.7). Catalysed by acylphosphatase: MACH26_18780.
* Pyruvate <=> Acetyl-CoA. Pyruvate + CoA + NAD+ <=> Acetyl-CoA + CO2 + NADH + H+ (R00209, EC 1.2.1.104). Catalysed by pyruvate dehydrogenase E1 component: aceE (MACH26_11400); dihydrolipoyl dehydrogenase: lpdA; pyruvate dehydrogenase E2 component (dihydrolipoyllysine-residue acetyltransferase): aceF (MACH26_11410).
* Pyruvate <=> (R)-Lactate. (R)-Lactate + NAD+ <=> Pyruvate + NADH + H+ (R00704, EC 1.1.1.28). Catalysed by D-lactate dehydrogenase: MACH26_18670.
* Pyruvate <=> L-Cysteine. L-Cysteine + H2O <=> Hydrogen sulfide + Pyruvate + Ammonia (R00782, EC 4.4.1.13, 4.4.1.28). Catalysed by cysteine-S-conjugate beta-lyase: MACH26_36970; L-cysteine desulfidase: MACH26_28770.
* L-Cystine <=> Thiocysteine. L-Cystine + H2O <=> Pyruvate + Ammonia + Thiocysteine (R02408, EC 4.4.1.13). Catalysed by cysteine-S-conjugate beta-lyase: MACH26_36970.
* L-Cysteate <=> 3-Sulfopyruvate. L-Cysteate + 2-Oxoglutarate <=> 3-Sulfopyruvate + L-Glutamate (R02433, EC 2.6.1.1). Catalysed by aspartate aminotransferase: aspC.
* Pyruvate <=> D-Alanine. D-Alanine + 2-Oxoglutarate <=> Pyruvate + D-Glutamate (R01148, EC 2.6.1.21). Catalysed by D-alanine transaminase: MACH26_23460.
* D-Alanine <=> D-Alanyl-D-alanine. ATP + 2 D-Alanine <=> ADP + Orthophosphate + D-Alanyl-D-alanine (R01150, EC 6.3.2.4). Catalysed by D-alanine-D-alanine ligase: ddl (MACH26_11150).
* Pyruvate <=> D-Alanine. D-Amino acid + Pyruvate <=> 2-Oxo acid + D-Alanine (R01344, EC 2.6.1.21). Catalysed by D-alanine transaminase: MACH26_23460.
* Pyruvate <=> Mercaptopyruvate. Mercaptopyruvate + Thioredoxin <=> Hydrogen sulfide + Pyruvate + Thioredoxin disulfide (R03105, EC 2.8.1.2). Catalysed by thiosulfate/3-mercaptopyruvate sulfurtransferase: MACH26_29300.
* L-Cysteine <=> D-Cysteine (R00903, EC 5.1.1.10). Catalysed by amino-acid racemase: MACH26_10620.
* 3-Sulfinylpyruvate <=> 3-Sulfino-L-alanine. 3-Sulfino-L-alanine + 2-Oxoglutarate <=> 3-Sulfinylpyruvate + L-Glutamate (R02619, EC 2.6.1.1). Catalysed by aspartate aminotransferase: aspC.
* L-Cysteine + [Enzyme]-cysteine <=> [Enzyme]-S-sulfanylcysteine. [Enzyme]-cysteine + L-Cysteine <=> [Enzyme]-S-sulfanylcysteine + L-Alanine (R07460, EC 2.8.1.7). Catalysed by cysteine desulfurase: iscS (MACH26_33660).
* Mercaptopyruvate <=> L-Cysteine. L-Cysteine + 2-Oxoglutarate <=> Mercaptopyruvate + Glutamate (R00896, EC 2.6.1.1). Catalysed by aspartate aminotransferase: aspC.
* Phosphoenolpyruvate <=> Pyruvate. Nucleoside triphosphate + Pyruvate <=> NDP + Phosphoenolpyruvate (R02320, EC 2.7.1.40). Catalysed by pyruvate kinase: pykA.
* Oxaloacetate <=> L-Aspartate. L-Aspartate + H2O + Oxygen <=> Oxaloacetate + Ammonia + Hydrogen peroxide (R00357, EC 1.4.3.16). Catalysed by L-aspartate oxidase: MACH26_27410.
* Oxaloacetate <=> Pyruvate. Oxaloacetate + 2 Sodium cation <=> Pyruvate + CO2 + 2 Sodium cation (R12212, EC 7.2.4.2). Catalysed by oxaloacetate decarboxylase (Na+ extruding) subunit alpha: MACH26_11800; oxaloacetate decarboxylase (Na+ extruding) subunit gamma: oadG (MACH26_11790); carboxybiotin decarboxylase: MACH26_11810.
* 2-Oxoglutarate <=> Succinyl-CoA. 2-Oxoglutarate + CoA + NAD+ <=> Succinyl-CoA + CO2 + NADH + H+ (R08549, EC 1.2.1.105). Catalysed by 2-oxoglutarate dehydrogenase E1 component: sucA; dihydrolipoyl dehydrogenase: lpdA; 2-oxoglutarate dehydrogenase E2 component (dihydrolipoamide succinyltransferase): sucB.
* D-Glutamate <=> D-Glutamine. D-Glutamine + H2O <=> D-Glutamate + Ammonia (R01579, EC 3.5.1.2). Catalysed by glutaminase: glsA.
* L-Glutamine <=> D-Glutamine (R00579, EC 5.1.1.10). Catalysed by amino-acid racemase: MACH26_10620.
* 2-Methylpropanoyl-CoA <=> 2-Methylprop-2-enoyl-CoA. 2-Methylpropanoyl-CoA + Acceptor <=> 2-Methylprop-2-enoyl-CoA + Reduced acceptor (R02661, EC 1.3.8.7). Catalysed by acyl-CoA dehydrogenase: MACH26_28930.
* 2-Methylprop-2-enoyl-CoA <=> (S)-3-Hydroxyisobutyryl-CoA. 2-Methylprop-2-enoyl-CoA + H2O <=> (S)-3-Hydroxyisobutyryl-CoA (R04224, EC 4.2.1.17). Catalysed by 3-hydroxyacyl-CoA dehydrogenase / enoyl-CoA hydratase / 3-hydroxybutyryl-CoA epimerase: fadJ; 3-hydroxyacyl-CoA dehydrogenase / enoyl-CoA hydratase / 3-hydroxybutyryl-CoA epimerase / enoyl-CoA isomerase: fadB.
* (S)-3-Hydroxyisobutyrate <=> (S)-Methylmalonate semialdehyde. (S)-3-Hydroxyisobutyrate + NAD+ <=> (S)-Methylmalonate semialdehyde + NADH + H+ (R05066, EC 1.1.1.31). Catalysed by 3-hydroxyisobutyrate dehydrogenase: MACH26_23100.
* (S)-Methylmalonate semialdehyde <=> Propanoyl-CoA. (S)-Methylmalonate semialdehyde + CoA + NAD+ <=> Propanoyl-CoA + CO2 + NADH + H+ (R00935, EC 1.2.1.27). Catalysed by malonate-semialdehyde dehydrogenase (acetylating) / methylmalonate-semialdehyde dehydrogenase: ivdB.
* (S)-Methylmalonate semialdehyde <=> Methylmalonate. (S)-Methylmalonate semialdehyde + NAD+ + H2O <=> Methylmalonate + NADH + H+ (R03869, EC 1.2.1.3). Catalysed by aldehyde dehydrogenase (NAD+): MACH26_01890.
* 2-Methylpropanoyl-CoA <=> [Dihydrolipoyllysine-residue (2-methylpropanoyl)transferase] S-(2-methylpropanoyl)dihydrolipoyllysine. 2-Methylpropanoyl-CoA + Enzyme N6-(dihydrolipoyl)lysine <=> CoA + [Dihydrolipoyllysine-residue (2-methylpropanoyl)transferase] S-(2-methylpropanoyl)dihydrolipoyllysine (R02662, EC 2.3.1.168). Catalysed by 2-oxoisovalerate dehydrogenase E2 component (dihydrolipoyl transacylase): bkdB.
* (9Z,12Z,15Z)-Octadecatrienoic acid <=> Phosphatidylcholine. Phosphatidylcholine + H2O <=> 1-Acyl-sn-glycero-3-phosphocholine + (9Z,12Z,15Z)-Octadecatrienoic acid (R07859, EC 3.1.1.4). Catalysed by phospholipase A1/A2: MACH26_34010.
* (9Z,12Z,15Z)-Octadecatrienoic acid <=> Phosphatidylcholine. Phosphatidylcholine + H2O <=> 2-Acyl-sn-glycero-3-phosphocholine + (9Z,12Z,15Z)-Octadecatrienoic acid (R07860, EC 3.1.1.32). Catalysed by phospholipase A1/A2: MACH26_34010.
* Phenylpyruvate <=> 2-Hydroxyphenylacetate. Phenylpyruvate + Oxygen <=> 2-Hydroxyphenylacetate + CO2 (R01372, EC 1.13.11.27). Catalysed by 4-hydroxyphenylpyruvate dioxygenase: MACH26_26160.
* D-Phenylalanine <=> Phenylpyruvate. D-Phenylalanine + 2-Oxoglutarate <=> Phenylpyruvate + D-Glutamate (R01582, EC 2.6.1.21). Catalysed by D-alanine transaminase: MACH26_23460.
* 2-Phenylacetamide <=> Phenylacetic acid. 2-Phenylacetamide + H2O <=> Phenylacetic acid + Ammonia (R02540, EC 3.5.1.4). Catalysed by amidase: MACH26_20460, gatAX (MACH26_34490).
* L-Phenylalanine <=> 2-Phenylacetamide. L-Phenylalanine + Oxygen <=> 2-Phenylacetamide + CO2 (R00698, EC 1.11.1.21). Catalysed by catalase-peroxidase: katG2 (MACH26_25680).
* L-Phenylalanine <=> L-Tyrosine. Tetrahydrobiopterin + L-Phenylalanine + Oxygen <=> Dihydrobiopterin + L-Tyrosine + H2O (R01795, EC 1.14.16.1). Catalysed by phenylalanine-4-hydroxylase: phhA (MACH26_14320).
* Mandelonitrile <=> Prunasin. Prunasin + H2O <=> Mandelonitrile + D-Glucose (R02558, EC 3.2.1.21). Catalysed by beta-glucosidase: celD_1 (MACH26_02970), celD_2 (MACH26_26530), MACH26_26620, MACH26_26630; beta-glucosidase: bgl (MACH26_02980), MACH26_29500.
* Prunasin <=> Amygdalin. Prunasin + D-Glucose <=> Amygdalin + H2O (R02985, EC 3.2.1.21). Catalysed by beta-glucosidase: celD_1, celD_2, MACH26_26620, MACH26_26630; beta-glucosidase: bgl, MACH26_29500.
* Quercetin <=> Isoquercitrin. Isoquercitrin + H2O <=> Quercetin + beta-D-Glucose (R13065, EC 3.2.1.21). Catalysed by beta-glucosidase: celD_1, celD_2, MACH26_26620, MACH26_26630; beta-glucosidase: bgl, MACH26_29500.
* 4-Coumaryl alcohol <=> p-Hydroxyphenyl lignin (R04007, EC 1.11.1.21). Catalysed by catalase-peroxidase: katG2.
* Coniferyl alcohol <=> Guaiacyl lignin (R02596, EC 1.11.1.21). Catalysed by catalase-peroxidase: katG2.
* Sinapyl alcohol <=> Syringyl lignin (R03919, EC 1.11.1.21). Catalysed by catalase-peroxidase: katG2.
* Itaconate <=> Itaconyl-CoA. ATP + Itaconate + CoA <=> ADP + Orthophosphate + Itaconyl-CoA (R02404, EC 6.2.1.5). Catalysed by succinyl-CoA synthetase alpha subunit: MACH26_23750; succinyl-CoA synthetase beta subunit: sucC.
* Glycerone phosphate <=> Methylglyoxal. Glycerone phosphate <=> Methylglyoxal + Orthophosphate (R01016, EC 4.2.3.3). Catalysed by methylglyoxal synthase: mgsA (MACH26_37530).
* GTP <=> GMP. GTP + H2O <=> GMP + Diphosphate (R00426, EC 3.6.1.9). Catalysed by nucleoside triphosphate diphosphatase: mazG.
* GTP <=> Guanosine 3'-diphosphate 5'-triphosphate. ATP + GTP <=> AMP + Guanosine 3'-diphosphate 5'-triphosphate (R00429, EC 2.7.6.5). Catalysed by GTP pyrophosphokinase: MACH26_10560; GTP diphosphokinase / guanosine-3',5'-bis(diphosphate) 3'-diphosphatase: spoT (MACH26_39470).
* Guanosine 3'-diphosphate 5'-triphosphate <=> Guanosine 3',5'-bis(diphosphate). Guanosine 3'-diphosphate 5'-triphosphate + H2O <=> Guanosine 3',5'-bis(diphosphate) + Orthophosphate (R03409, EC 3.6.1.11, 3.6.1.40). Catalysed by exopolyphosphatase / guanosine-5'-triphosphate,3'-diphosphate pyrophosphatase: ppx (MACH26_08330), gppA (MACH26_40810).
* Guanosine 3',5'-bis(diphosphate) <=> GDP. Guanosine 3',5'-bis(diphosphate) + H2O <=> GDP + Diphosphate (R00336, EC 3.1.7.2). Catalysed by GTP diphosphokinase / guanosine-3',5'-bis(diphosphate) 3'-diphosphatase: spoT.
* GDP <=> GTP. GTP + Pyruvate <=> GDP + Phosphoenolpyruvate (R00430, EC 2.7.1.40). Catalysed by pyruvate kinase: pykA.
* GTP <=> 3',5'-Cyclic GMP. GTP <=> 3',5'-Cyclic GMP + Diphosphate (R00434, EC 4.6.1.1). Catalysed by adenylate cyclase: MACH26_28750, gidA (MACH26_30920); adenylate cyclase, class 1: MACH26_01360, MACH26_02090.
* GMP <=> Guanosine. ATP + Guanosine <=> ADP + GMP (R01228, EC 2.7.1.73). Catalysed by inosine kinase: gsk (MACH26_35600).
* Xanthosine 5'-phosphate <=> Xanthosine. Xanthosine 5'-phosphate + H2O <=> Xanthosine + Orthophosphate (R02719, EC 3.1.3.5). Catalysed by 5'/3'-nucleotidase: surE.
* dGTP <=> dGMP. dGTP + H2O <=> dGMP + Diphosphate (R01855, EC 3.6.1.-). Catalysed by XTP/dITP diphosphohydrolase: MACH26_24800.
* dGTP <=> Deoxyguanosine. dGTP + H2O <=> Deoxyguanosine + Triphosphate (R01856, EC 3.1.5.1). Catalysed by dGTPase: MACH26_22740.
* Deoxyguanosine <=> dGMP. dGMP + H2O <=> Deoxyguanosine + Orthophosphate (R01968, EC 3.1.3.5, 3.1.3.89). Catalysed by 5'/3'-nucleotidase: surE; 5'-deoxynucleotidase: yfbR (MACH26_22730).
* Dihydrofolate <=> Folate. Dihydrofolate + NAD+ <=> Folate + NADH + H+ (R02235, EC 1.5.1.3). Catalysed by dihydrofolate reductase: folA.
* Folate <=> Tetrahydrofolate. Tetrahydrofolate + 2 NAD+ <=> Folate + 2 NADH + 2 H+ (R00937, EC 1.5.1.3). Catalysed by dihydrofolate reductase: folA.
* Tetrahydrofolate <=> 10-Formyltetrahydrofolate. 10-Formyltetrahydrofolate + H2O <=> Formate + Tetrahydrofolate (R00944, EC 3.5.1.10). Catalysed by formyltetrahydrofolate deformylase: purU-3 (MACH26_08410), purU (MACH26_13480).
* Folinic acid <=> 5,10-Methenyltetrahydrofolate. ATP + Folinic acid + H+ <=> ADP + Orthophosphate + 5,10-Methenyltetrahydrofolate (R02301, EC 6.3.3.2). Catalysed by 5-formyltetrahydrofolate cyclo-ligase: MACH26_13520.
* Tetrahydrofolate <=> 10-Formyltetrahydrofolate. L-Methionyl-tRNA + 10-Formyltetrahydrofolate <=> Tetrahydrofolate + N-Formylmethionyl-tRNA (R03940, EC 2.1.2.9). Catalysed by methionyl-tRNA formyltransferase: fmt (MACH26_00180), MACH26_34160.
* Tetrahydrofolate <=> 5,10-Methenyltetrahydrofolate. 5'-Phosphoribosylglycinamide + 5,10-Methenyltetrahydrofolate + H2O <=> 5'-Phosphoribosyl-N-formylglycinamide + Tetrahydrofolate (R04326, EC 2.1.2.2). Catalysed by phosphoribosylglycinamide formyltransferase 1: purN.
* Folate <=> Tetrahydrofolate. Tetrahydrofolate + 2 NADP+ <=> Folate + 2 NADPH + 2 H+ (R00940, EC 1.5.1.3). Catalysed by dihydrofolate reductase: folA.
* Dihydrofolate <=> Folate. Dihydrofolate + NADP+ <=> Folate + NADPH + H+ (R02236, EC 1.5.1.3). Catalysed by dihydrofolate reductase: folA.
* L-Methionine <=> Methanethiol. O-Acetyl-L-homoserine + Methanethiol <=> L-Methionine + Acetate (R00651, EC 2.5.1.49). Catalysed by O-acetylhomoserine (thiol)-lyase: MACH26_08760, MACH26_15160.
* Thiosulfate <=> Sulfite. Thiosulfate + Cyanide ion <=> Sulfite + Thiocyanate (R01931, EC 2.8.1.1). Catalysed by thiosulfate/3-mercaptopyruvate sulfurtransferase: MACH26_29300; thiosulfate sulfurtransferase: glpE (MACH26_00670).
* P1,P4-Bis(5'-adenosyl)tetraphosphate <=> ADP. P1,P4-Bis(5'-adenosyl)tetraphosphate + H2O <=> 2 ADP (R00125, EC 3.6.1.41). Catalysed by bis(5'-nucleosyl)-tetraphosphatase (symmetrical): apaH (MACH26_09330).
* AMP <=> Adenine. AMP + H2O <=> Adenine + D-Ribose 5-phosphate (R00182, EC 3.2.2.4). Catalysed by pyrimidine/purine-5'-nucleotide nucleosidase: MACH26_31630.
* Adenosine <=> Adenine. Adenosine + Orthophosphate <=> Adenine + alpha-D-Ribose 1-phosphate (R01561, EC 2.4.2.1). Catalysed by purine-nucleoside/S-methyl-5'-thioadenosine phosphorylase / adenosine deaminase: MACH26_27740.
* AMP <=> Adenine. AMP + Diphosphate <=> Adenine + 5-Phospho-alpha-D-ribose 1-diphosphate (R00190, EC 2.4.2.7). Catalysed by adenine phosphoribosyltransferase: apt (MACH26_12670).
* ATP <=> AMP. ATP + H2O <=> AMP + Diphosphate (R00087, EC 3.6.1.9). Catalysed by nucleoside triphosphate diphosphatase: mazG.
* ATP <=> 3',5'-Cyclic AMP. ATP <=> 3',5'-Cyclic AMP + Diphosphate (R00089, EC 4.6.1.1). Catalysed by adenylate cyclase: MACH26_28750, gidA; adenylate cyclase, class 1: MACH26_01360, MACH26_02090.
* dATP <=> dADP. dATP + Pyruvate <=> dADP + Phosphoenolpyruvate (R01138, EC 2.7.1.40). Catalysed by pyruvate kinase: pykA.
* dADP <=> dAMP. ATP + dAMP <=> ADP + dADP (R01547, EC 2.7.4.3). Catalysed by adenylate kinase: adk.
* dAMP <=> Deoxyadenosine. dAMP + H2O <=> Deoxyadenosine + Orthophosphate (R02088, EC 3.1.3.5, 3.1.3.89). Catalysed by 5'/3'-nucleotidase: surE; 5'-deoxynucleotidase: yfbR.
* Deoxyadenosine <=> Deoxyinosine. Deoxyadenosine + H2O <=> Deoxyinosine + Ammonia (R02556, EC 3.5.4.4). Catalysed by adenosine deaminase: add.
* L-Methionine <=> L-Methionine S-oxide. L-Methionine + Thioredoxin disulfide + H2O <=> L-Methionine S-oxide + Thioredoxin (R02025, EC 1.8.4.14). Catalysed by L-methionine (R)-S-oxide reductase: MACH26_19200.
* Cob(I)yrinate a,c diamide <=> Adenosyl cobyrinate a,c diamide. Cob(I)yrinate a,c diamide + ATP <=> Adenosyl cobyrinate a,c diamide + Triphosphate (R05220, EC 2.5.1.17). Catalysed by cob(I)alamin adenosyltransferase: cobO.
* 1-(5'-Phosphoribosyl)-5-amino-4-imidazolecarboxamide <=> 5-Amino-4-imidazolecarboxyamide. 1-(5'-Phosphoribosyl)-5-amino-4-imidazolecarboxamide + Diphosphate <=> 5-Amino-4-imidazolecarboxyamide + 5-Phospho-alpha-D-ribose 1-diphosphate (R04378, EC 2.4.2.7). Catalysed by adenine phosphoribosyltransferase: apt.
* IMP <=> Inosine. ATP + Inosine <=> ADP + IMP (R01131, EC 2.7.1.73). Catalysed by inosine kinase: gsk.
* Dimethylallyl diphosphate <=> tRNA containing 6-isopentenyladenosine. Dimethylallyl diphosphate + tRNA adenine <=> Diphosphate + tRNA containing 6-isopentenyladenosine (R01122, EC 2.5.1.75). Catalysed by tRNA dimethylallyltransferase: miaA (MACH26_01810).
* 3-Methyl-2-oxobutanoic acid <=> L-Valine. L-Valine + Pyruvate <=> 3-Methyl-2-oxobutanoic acid + L-Alanine (R01215, EC 2.6.1.66). Catalysed by alanine-synthesizing transaminase: MACH26_22720.
* 3-Methyl-2-oxobutanoic acid <=> L-Valine. L-Valine + H2O + NAD+ <=> 3-Methyl-2-oxobutanoic acid + Ammonia + NADH + H+ (R01434, EC 1.4.1.9). Catalysed by leucine dehydrogenase: ldh (MACH26_12510).
* 3-Methyl-2-oxobutanoic acid <=> [Dihydrolipoyllysine-residue (2-methylpropanoyl)transferase] S-(2-methylpropanoyl)dihydrolipoyllysine. 3-Methyl-2-oxobutanoic acid + Enzyme N6-(lipoyl)lysine <=> [Dihydrolipoyllysine-residue (2-methylpropanoyl)transferase] S-(2-methylpropanoyl)dihydrolipoyllysine + CO2 (R01701, EC 1.2.4.4). Catalysed by 2-oxoisovalerate dehydrogenase E1 component subunit alpha: bkdA1; 2-oxoisovalerate dehydrogenase E1 component subunit beta: bkdA2; 2-oxoisovalerate dehydrogenase E1 component: MACH26_37150.
* 2-Oxobutanoate <=> 2-(alpha-Hydroxypropyl)thiamine diphosphate. 2-Oxobutanoate + Thiamin diphosphate <=> 2-(alpha-Hydroxypropyl)thiamine diphosphate + CO2 (R10996, EC 1.2.4.4). Catalysed by 2-oxoisovalerate dehydrogenase E1 component subunit alpha: bkdA1; 2-oxoisovalerate dehydrogenase E1 component subunit beta: bkdA2; 2-oxoisovalerate dehydrogenase E1 component: MACH26_37150.
* 2-(alpha-Hydroxypropyl)thiamine diphosphate <=> Enzyme N6-(S-propyldihydrolipoyl)lysine. 2-(alpha-Hydroxypropyl)thiamine diphosphate + Enzyme N6-(lipoyl)lysine <=> Enzyme N6-(S-propyldihydrolipoyl)lysine + Thiamin diphosphate (R10997, EC 1.2.4.4). Catalysed by 2-oxoisovalerate dehydrogenase E1 component subunit alpha: bkdA1; 2-oxoisovalerate dehydrogenase E1 component subunit beta: bkdA2; 2-oxoisovalerate dehydrogenase E1 component: MACH26_37150.
* (S)-3-Methyl-2-oxopentanoic acid <=> L-Isoleucine. L-Isoleucine + NAD+ + H2O <=> (S)-3-Methyl-2-oxopentanoic acid + Ammonia + NADH + H+ (R02196, EC 1.4.1.9). Catalysed by leucine dehydrogenase: ldh.

Name of this pathway: Metabolic pathways - Planctobacterium marinum
KEGG pathway pmaw01100
